SRR9274744.asm1 (Gibbons-Lab/2021_microbiome_course_data): Transport, extracellular
Organism: an organism or community that the file does not name
46 reactions and 32 genes.
The model file names no subsystems; reactions are grouped by the subsystem or pathway that their identifiers have in BiGG, VMH, KEGG or MetaCyc, so a group may be only a fragment of its pathway.

- Acetaldehyde [extracellular space] <=> Acetaldehyde [cytosol]. Acetaldehyde reversible transport, spontaneous (no gene).
- N-Acetylneuraminate [extracellular space] + H+ [extracellular space] => N-Acetylneuraminate [cytosol] + H+ [cytosol]. N-acetylneuraminate proton symport, no gene assigned.
- L-Alanine [extracellular space] + H+ [extracellular space] => L-Alanine [cytosol] + H+ [cytosol]. L alanine reversible transport via proton symport, encoded by k141_135_33.
- L-Alanine [extracellular space] + Sodium [extracellular space] => L-Alanine [cytosol] + Sodium [cytosol]. Alanine-Sodium symporter, encoded by k141_135_33 or k141_32_46 or k141_80_66.
- L-Arginine [extracellular space] + H+ [extracellular space] => L-Arginine [cytosol] + H+ [cytosol]. L arganine reversible transport via proton symport, encoded by k141_80_66.
- L-Arginine [extracellular space] <=> L-Arginine [cytosol]. ARGtiDF, encoded by k141_80_66.
- L-Asparagine [extracellular space] + Sodium [extracellular space] => L-Asparagine [cytosol] + Sodium [cytosol]. L-asparagine transport in via sodium symport, encoded by k141_32_46.
- ATP [cytosol] + 2 Calcium [cytosol] + H2O [cytosol] => ADP [cytosol] + 2 Calcium [extracellular space] + H+ [extracellular space] + Phosphate [cytosol]. CAATPS, encoded by k141_10_16.
- CO2 [extracellular space] <=> CO2 [cytosol]. CO2 transporter via diffusion, encoded by k141_57_2 (can also be spontaneous).
- ATP [cytosol] + Deoxyribose [extracellular space] + H2O [cytosol] => ADP [cytosol] + Deoxyribose [cytosol] + H+ [cytosol] + Phosphate [cytosol]. Deoxyribose transport via ABC system, encoded by k141_64_22.
- H+ [extracellular space] + D-Lactate [extracellular space] => H+ [cytosol] + D-Lactate [cytosol]. D lactate transport via proton symport, encoded by k141_79_17.
- Ethanolamine [extracellular space] <=> Ethanolamine [cytosol]. Ethanolamine transport via diffusion  extracellular, no gene assigned.
- Fe2+ [extracellular space] => Fe2+ [cytosol]. Iron  II  transport, encoded by k141_29_3 or k141_62_6 or k141_74_16 or k141_79_121 or k141_79_7.
- Glycolaldehyde [extracellular space] <=> Glycolaldehyde [cytosol]. Glycoaldehydye reversible transport, no gene assigned.
- D-Glucose [extracellular space] + H+ [extracellular space] => D-Glucose [cytosol] + H+ [cytosol]. D-glucose transport in via proton symport, encoded by k141_83_96 or k141_86_68.
- D-Glyceraldehyde [extracellular space] <=> D-Glyceraldehyde [cytosol]. Glyceraldehyde facilitated diffusion, encoded by k141_57_2.
- Glycolate [extracellular space] <=> Glycolate [cytosol]. Glycolate transport via diffusion, no gene assigned.
- Glycolate [extracellular space] + H+ [extracellular space] => Glycolate [cytosol] + H+ [cytosol]. Glycolate transport via proton symport, reversible, encoded by k141_79_17.
- Glycerol [cytosol] <=> Glycerol [extracellular space]. Glycerol transport via channel, encoded by k141_57_2.
- Glycine [extracellular space] + H+ [extracellular space] => Glycine [cytosol] + H+ [cytosol]. Glycine reversible transport via proton symport, encoded by k141_135_33.
- Glycine [extracellular space] + Sodium [extracellular space] => Glycine [cytosol] + Sodium [cytosol]. Glycine transport via sodium symport, encoded by k141_32_46.
- Guanine [extracellular space] <=> Guanine [cytosol]. Guanine transport, encoded by k141_155_51.
- H2O [extracellular space] <=> H2O [cytosol]. H2O transport via diffusion, encoded by k141_57_2 or k141_79_93 or k141_86_68 (can also be spontaneous).
- H+ [extracellular space] + Potassium [extracellular space] => H+ [cytosol] + Potassium [cytosol]. Potassium reversible transport  via proton symport, encoded by k141_131_56 or (k141_131_38 and k141_131_56) or (k141_131_56 and k141_131_57).
- H+ [extracellular space] + Lactose [extracellular space] => H+ [cytosol] + Lactose [cytosol]. Lactose transport via proton symport, no gene assigned.
- L-Lysine [extracellular space] <=> L-Lysine [cytosol]. LYStiDF, encoded by k141_80_66.
- H+ [extracellular space] + L-Lactate [extracellular space] => H+ [cytosol] + L-Lactate [cytosol]. L lactate reversible transport via proton symport, encoded by k141_79_17.
- H+ [extracellular space] + D-Mannose [extracellular space] => H+ [cytosol] + D-Mannose [cytosol]. D mannose transport in via proton symport, encoded by k141_103_6.
- Nicotinate [extracellular space] <=> Nicotinate [cytosol]. Nicotinic acid transport, no gene assigned.
- Sodium [extracellular space] => Sodium [cytosol]. Sodium transport (uniport), encoded by k141_79_93 or k141_86_68.
- H+ [extracellular space] + Sodium [cytosol] => H+ [cytosol] + Sodium [extracellular space]. Sodium proton antiporter  HNA is 11, encoded by k141_133_69 or k141_1_26 or k141_28_14 or k141_78_63.
- Ammonium [extracellular space] <=> Ammonium [cytosol]. Ammonia reversible transport, encoded by k141_78_167.
- Nitric oxide [extracellular space] <=> Nitric oxide [cytosol]. NO transport (diffusion), no gene assigned.
- Octadecenoate (n-C18:1) [extracellular space] <=> Octadecenoate (n-C18:1) [cytosol]. Octadecenoate  n C181  transport in via uniport, no gene assigned.
- Ornithine [extracellular space] <=> Ornithine [cytosol]. Ornithine transport via diffusion, encoded by k141_80_66.
- Phenylacetaldehyde [cytosol] <=> Phenylacetaldehyde [extracellular space]. Phenylacetaldehyde transport  extracellular, no gene assigned.
- Protoheme [extracellular space] <=> Protoheme [cytosol]. Heme transport, no gene assigned.
- H+ [extracellular space] + Phosphate [extracellular space] => H+ [cytosol] + Phosphate [cytosol]. Phosphate reversible transport via symport, encoded by k141_79_12.
- H+ [extracellular space] + L-Proline [extracellular space] => H+ [cytosol] + L-Proline [cytosol]. L proline reversible transport via proton symport, encoded by k141_103_85.
- Sodium [extracellular space] + L-Proline [extracellular space] => Sodium [cytosol] + L-Proline [cytosol]. Na+/Proline-L symporter, encoded by k141_25_7.
- H+ [extracellular space] + Spermidine [cytosol] => H+ [cytosol] + Spermidine [extracellular space]. Spermidine transport in via proton antiport, encoded by k141_83_96.
- H+ [extracellular space] + Succinate [extracellular space] => H+ [cytosol] + Succinate [cytosol]. Succinate transport via proton symport, encoded by k141_79_95.
- Thymine [extracellular space] <=> Thymine [cytosol]. Thymine reversible transport via facilated diffusion, encoded by k141_155_51.
- Uracil [extracellular space] <=> Uracil [cytosol]. Uracil transport via facilated diffusion, encoded by k141_155_51 or k141_83_171.
- Urea [extracellular space] <=> Urea [cytosol]. Urea transport via facilitate diffusion, encoded by k141_57_2 or k141_79_93 or k141_86_68.
- D-Xylose [extracellular space] <=> D-Xylose [cytosol]. D xylose reversible transport, encoded by k141_154_8 or k141_41_123.